kojibiose degradation in Nostoc punctiforme
Subsystem of Nostoc-punctiforme (paromita98/RECONSTRUCTION-OF-GENOME-SCALE-METABOLIC-MODEL), a genome-scale metabolic model of Nostoc punctiforme. It holds 4 reactions and 1 gene.

reaction | equation | compartment | EC | gene rule | PMID
rxn05025_c0: 2-alpha-D-glucosyl-D-glucose:phosphate beta-D-glucosyltransferase | Phosphate + 2-alpha-D-Glucosyl-D-glucose -> D-Glucose + beta-D-Glucose 1-phosphate | cytosol | 2.4.1.230 | NC_010628_1_6135584_6137704 | -
rxn01967_c0: beta-D-Glucose 1-phosphate 1,6-phosphomutase | beta-D-Glucose 1-phosphate <-> beta-D-Glucose 6-phosphate | cytosol | 5.4.2.6 | - | -
rxn15664_c0: 2-alpha-D-glucosyl-D-glucose:phosphate beta-D-glucosyltransferase | Phosphate + 2-alpha-D-Glucosyl-D-glucose -> beta-D-Glucose 1-phosphate + beta-D-Glucose | cytosol | 2.4.1.230 | NC_010628_1_6135584_6137704 | -
rxn15665_c0: 2-alpha-D-glucosyl-D-glucose:phosphate beta-D-glucosyltransferase | Phosphate + 2-alpha-D-Glucosyl-D-glucose -> beta-D-Glucose 1-phosphate + ALPHA-D-GLUCOSE | cytosol | 2.4.1.230 | NC_010628_1_6135584_6137704 | -